One carbon pool by folate in Staphylococcus aureus (strain USA300 / TCH1516)
Subsystem of Path2Models BMID000000140472, a genome-scale metabolic model of Staphylococcus aureus (strain USA300 / TCH1516). It holds 20 reactions and 11 genes.
The model assigns no subsystems; reactions are grouped by the KEGG pathway of their KEGG reaction, so a group may be only a fragment of its pathway. Arrows are two-way because the pipeline did not curate directions.

1. 5,10-Methylenetetrahydrofolate:dUMP C-methyltransferase (MNXR5095_i), EC 2.1.1.45
   (6R)-5,10-methylenetetrahydrofolate + dUMP <-> dTMP + dihydrofolate(2-)  (intracellular)
   Genes: USA300HOU_1364

2. 5,6,7,8-tetrahydrofolate:NAD+ oxidoreductase (MNXR14705_i), EC 1.5.1.3
   H(+) + NADH(2-) + dihydrofolate(2-) <-> (6S)-5,6,7,8-tetrahydrofolate + NAD(+)  (intracellular)
   Genes: USA300HOU_1363

3. dihydrofolate:NAD+ oxidoreductase (MNXR14999_i), EC 1.5.1.3
   H(+) + NADH(2-) + folate <-> dihydrofolate(2-) + NAD(+)  (intracellular)
   Genes: USA300HOU_1363

4. 5,6,7,8-tetrahydrofolate:NADP+ oxidoreductase (MNXR1561_i), EC 1.5.1.3
   H(+) + dihydrofolate(2-) + NADPH <-> NADP(+) + (6S)-5,6,7,8-tetrahydrofolate  (intracellular)
   Genes: USA300HOU_1363

5. dihydrofolate:NADP+ oxidoreductase (MNXR2269_i), EC 1.5.1.3
   H(+) + NADPH + folate <-> dihydrofolate(2-) + NADP(+)  (intracellular)
   Genes: USA300HOU_1363

6. 5,10-methylenetetrahydrofolate:NADP+ oxidoreductase (MNXR3642_i), EC 1.5.1.5
   (6R)-5,10-methylenetetrahydrofolate + NADP(+) <-> (6R)-5,10-methenyltetrahydrofolate + NADPH  (intracellular)
   Genes: USA300HOU_1008

7. 5,10-Methenyltetrahydrofolate 5-hydrolase (decyclizing) (MNXR3641_i), EC 3.5.4.9, 6.3.4.3
   H2O + (6R)-5,10-methenyltetrahydrofolate <-> H(+) + 10-formyltetrahydrofolate(2-)  (intracellular)
   Genes: USA300HOU_1008

8. 10-Formyltetrahydrofolate:5'-phosphoribosyl-5-amino-4-imidazolecarboxamide formyltransferase (MNXR588_i), EC 2.1.2.3
   10-formyltetrahydrofolate(2-) + 5-amino-1-(5-phospho-D-ribosyl)imidazole-4-carboxamide(2-) <-> 5-formamido-1-(5-phospho-D-ribosyl)imidazole-4-carboxamide(2-) + (6S)-5,6,7,8-tetrahydrofolate  (intracellular)
   Genes: USA300HOU_1017 or USA300HOU_1721

9. 5,10-Methylenetetrahydrofolate:glycine hydroxymethyltransferase (MNXR2619_i), EC 2.1.2.1
   (6R)-5,10-methylenetetrahydrofolate + H2O + glycine <-> L-serine + (6S)-5,6,7,8-tetrahydrofolate  (intracellular)
   Genes: USA300HOU_2103 or USA300HOU_1538

10. S-aminomethyldihydrolipoylprotein:(6S)-tetrahydrofolate aminomethyltransferase (ammonia-forming) (MNXR55550_i), EC 2.1.2.10
   NH4(+) + dihydrolipoylprotein + (6R)-5,10-methylenetetrahydrofolate <-> (6S)-5,6,7,8-tetrahydrofolate + S(8)-aminomethyldihydrolipoylprotein  (intracellular)
   Genes: USA300HOU_1538 or USA300HOU_2103

11. 10-Formyltetrahydrofolate:L-methionyl-tRNA N-formyltransferase (MNXR55425_i), EC 2.1.2.9
   (6S)-5,6,7,8-tetrahydrofolate + N-formylmethionyl-tRNA(fMet) <-> 10-formyltetrahydrofolate(2-) + Met-tRNA(Met)  (intracellular)
   Genes: USA300HOU_1153

12. Formate:tetrahydrofolate ligase (ADP-forming) (MNXR2319_i), EC 3.5.4.9, 6.3.4.3
   ATP + formate + (6S)-5,6,7,8-tetrahydrofolate <-> 10-formyltetrahydrofolate(2-) + ADP + phosphate  (intracellular)
   Genes: USA300HOU_1721 or USA300HOU_1017

13. 10-Formyltetrahydrofolate:5'-phosphoribosylglycinamide formyltransferase (MNXR2551_i), EC 2.1.2.2
   H(+) + N(2)-formyl-N(1)-(5-phospho-D-ribosyl)glycinamide(2-) + (6S)-5,6,7,8-tetrahydrofolate <-> 10-formyltetrahydrofolate(2-) + N(1)-(5-phospho-D-ribosyl)glycinamide(1-)  (intracellular)
   Genes: USA300HOU_1017 or USA300HOU_1721

14. 5,6,7,8-tetrahydrofolate:NAD+ oxidoreductase (MNXR14706_i), EC 1.5.1.3
   2 H(+) + 2 NADH(2-) + folate <-> (6S)-5,6,7,8-tetrahydrofolate + 2 NAD(+)  (intracellular)
   Genes: USA300HOU_1363

15. 5,10-methylenetetrahydrofolate:NAD+ oxidoreductase (MNXR3643_i), EC 1.5.1.15, 1.5.1.5
   (6R)-5,10-methylenetetrahydrofolate + NAD(+) <-> NADH(2-) + (6R)-5,10-methenyltetrahydrofolate  (intracellular)
   Genes: USA300HOU_1008

16. S-Aminomethyldihydrolipoylprotein:(6S)-tetrahydrofolate aminomethyltransferase (ammonia-forming) (MNXR55428_i), EC 2.1.2.10
   H2O + (6R)-5,10-methenyltetrahydrofolate <-> H(+) + 5-Formyltetrahydrofolate  (intracellular)
   Genes: USA300HOU_1538

17. 5,6,7,8-tetrahydrofolate:NADP+ oxidoreductase (MNXR14707_i), EC 1.5.1.3
   2 H(+) + 2 NADPH + folate <-> 2 NADP(+) + (6S)-5,6,7,8-tetrahydrofolate  (intracellular)
   Genes: USA300HOU_1363

18. 5-Formiminotetrahydrofolate:L-glutamate N-formiminotransferase (MNXR32839_i), EC 2.1.2.5, 4.3.1.4
   L-glutamate + 5-formimidoyltetrahydrofolate(2-) <-> N-formimidoyl-L-glutamate(1-) + (6S)-5,6,7,8-tetrahydrofolate  (intracellular)
   Genes: USA300HOU_2314

19. 5-Methyltetrahydrofolate:L-homocysteine S-methyltransferase (MNXR3495_i), EC 2.1.1.13, 2.1.1.14
   L-methionine zwitterion + (6S)-5,6,7,8-tetrahydrofolate <-> homocysteine zwitterion + 5-methyltetrahydrofolate(2-)  (intracellular)
   Genes: USA300HOU_0377 or USA300HOU_0378

20. 5,10-Methylenetetrahydrofolate:D-alanine 2-hydroxymethyltransferase (MNXR14750_i), EC 2.1.2.7
   D-alanine zwitterion + (6R)-5,10-methylenetetrahydrofolate + H2O <-> 2-methylserine zwitterion + (6S)-5,6,7,8-tetrahydrofolate  (intracellular)
   Genes: USA300HOU_1538 or USA300HOU_2103